One subsystem of HBEC_with_HMPV_VBOF (MSBIDynamics/HMPV-Host-VBOF), a genome-scale metabolic model of Homo sapiens: 5 reactions and 6 genes.
The model file names no subsystems; reactions are grouped by the subsystem or pathway that their identifiers have in BiGG, VMH, KEGG or MetaCyc, so a group may be only a fragment of its pathway.

1. Beta-glucuronidase, lysosomal
   H2O + Hyaluronan → D-Glucuronate + Hyaluronan degradation product 1  (lysosome)
   Genes: GUSB
   MetaNetX MNXR100162

2. Beta-N-acetylhexosaminidase, lysosomal
   H2O + Hyaluronan degradation product 1 → N-Acetyl-D-glucosamine + Hyaluronan biosynthesis, precursor 1  (lysosome)
   Genes: HEXA or HEXB or (HEXA and HEXB)
   MetaNetX MNXR101827

3. Beta-glucuronidase, lysosomal
   2 H2O + Hyaluronan biosynthesis, precursor 1 → N-Acetyl-D-glucosamine + D-Glucuronate  (lysosome)
   Genes: GUSB
   MetaNetX MNXR100163

4. Hyaluronan synthase
   UDP-N-acetyl-D-glucosamine [cytosol] + UDP-D-glucuronate [cytosol] → 2 H+ [cytosol] + Hyaluronan biosynthesis, precursor 1 [extracellular space] + 2 UDP [cytosol]
   Genes: HAS3 or HAS3 or HAS2 or HAS1
   MetaNetX MNXR100558

5. Hyaluronan synthase
   Hyaluronan biosynthesis, precursor 1 [extracellular space] + UDP-N-acetyl-D-glucosamine [cytosol] + UDP-D-glucuronate [cytosol] → 2 H+ [cytosol] + Hyaluronan [extracellular space] + 2 UDP [cytosol]
   Genes: HAS3 or HAS3 or HAS1 or HAS2
   MetaNetX MNXR100559

Genes: GUSB, HAS3, HAS2, HAS1, HEXA, HEXB

Subsystem: Hyaluronan metabolism